Pathway: Metabolic pathways - Burkholderia multivorans ATCC 17616 (Tohoku) (part 5 of 10)
KEGG pathway bmj01100
Organism: Burkholderia multivorans ATCC 17616 (Tohoku) (Prokaryotes > Bacteria > Betaproteobacteria > Burkholderia)
Derived from the reference map by orthology, which does not show that the pathway is active here.

Reductive citrate cycle (Arnon-Buchanan cycle) (module M00173, partly present):
(3) Phosphoenolpyruvate <=> Oxaloacetate. Orthophosphate + Oxaloacetate <=> H2O + Phosphoenolpyruvate + CO2 (R00345, EC 4.1.1.31). Catalysed by phosphoenolpyruvate carboxylase: ppc (BMULJ_02390).
(4) Oxaloacetate <=> (S)-Malate. Reaction R00342 (mdh), as in step 10 of module M00009.
(5) (S)-Malate <=> Fumarate. Reaction R01082 (fumA, fumC), as in step 9 of module M00009.
(6) Fumarate <=> Succinate. Reaction R02164 (sdhA, sdhB, sdhC, sdhD), as in step 8 of module M00009.
(7) Succinate <=> Succinyl-CoA. Reaction R00405 (sucD, sucC), as in step 7 of module M00009.
(8) Succinyl-CoA <=> 2-Oxoglutarate. Reaction R01197. No gene is listed for this step.
(9) 2-Oxoglutarate <=> Isocitrate. Reaction R00267 (icd), as in step 3 of module M00009.
(10) Isocitrate <=> cis-Aconitate. Reaction R01900 (acnA, acnB), as in step 2 of module M00009.
(11) cis-Aconitate <=> Citrate. Reaction R01325 (acnA, acnB), as in step 2 of module M00009.
(12) Citrate <=> (3S)-Citryl-CoA. Reaction R01322. No gene is listed for this step.
(13) (3S)-Citryl-CoA <=> Oxaloacetate + Acetyl-CoA. Reaction R00354. No gene is listed for this step.

Pimeloyl-ACP biosynthesis, BioC-BioH pathway, malonyl-ACP => pimeloyl-ACP (module M00572, partly present):
(1) Malonyl-[acyl-carrier protein] <=> Malonyl-[acp] methyl ester. S-Adenosyl-L-methionine + Malonyl-[acyl-carrier protein] <=> S-Adenosyl-L-homocysteine + Malonyl-[acp] methyl ester (R09543, EC 2.1.1.197). Catalysed by malonyl-CoA O-methyltransferase: bioC (BMULJ_02801).
(2) Malonyl-[acp] methyl ester <=> 3-Ketoglutaryl-[acp] methyl ester. Malonyl-[acp] methyl ester + Malonyl-[acyl-carrier protein] <=> 3-Ketoglutaryl-[acp] methyl ester + CO2 + Acyl-carrier protein (R10115, EC 2.3.1.179). Catalysed by 3-oxoacyl-[acyl-carrier-protein] synthase II: fabF.
(3) 3-Ketoglutaryl-[acp] methyl ester <=> 3-Hydroxyglutaryl-[acp] methyl ester. 3-Ketoglutaryl-[acp] methyl ester + NADPH + H+ <=> 3-Hydroxyglutaryl-[acp] methyl ester + NADP+ (R10116, EC 1.1.1.100). Catalysed by 3-oxoacyl-[acyl-carrier protein] reductase: fabG, BMULJ_02353, BMULJ_03429, BMULJ_04753.
(4) 3-Hydroxyglutaryl-[acp] methyl ester <=> Enoylglutaryl-[acp] methyl ester. 3-Hydroxyglutaryl-[acp] methyl ester <=> Enoylglutaryl-[acp] methyl ester + H2O (R10117, EC 4.2.1.59). Catalysed by 3-hydroxyacyl-[acyl-carrier-protein] dehydratase: fabZ.
(5) Enoylglutaryl-[acp] methyl ester <=> Glutaryl-[acp] methyl ester. Enoylglutaryl-[acp] methyl ester + NADPH + H+ <=> Glutaryl-[acp] methyl ester + NADP+ (R10118, EC 1.3.1.10). Catalysed by enoyl-[acyl-carrier protein] reductase I: fabI.
(6) Glutaryl-[acp] methyl ester <=> 3-Ketopimeloyl-[acp] methyl ester. Glutaryl-[acp] methyl ester + Malonyl-[acyl-carrier protein] <=> 3-Ketopimeloyl-[acp] methyl ester + CO2 + Acyl-carrier protein (R10119, EC 2.3.1.179). Catalysed by 3-oxoacyl-[acyl-carrier-protein] synthase II: fabF.
(7) 3-Ketopimeloyl-[acp] methyl ester <=> 3-Hydroxypimeloyl-[acp] methyl ester. 3-Ketopimeloyl-[acp] methyl ester + NADPH + H+ <=> 3-Hydroxypimeloyl-[acp] methyl ester + NADP+ (R10120, EC 1.1.1.100). Catalysed by 3-oxoacyl-[acyl-carrier protein] reductase: fabG, BMULJ_02353, BMULJ_03429, BMULJ_04753.
(8) 3-Hydroxypimeloyl-[acp] methyl ester <=> Enoylpimeloyl-[acp] methyl ester. 3-Hydroxypimeloyl-[acp] methyl ester <=> Enoylpimeloyl-[acp] methyl ester + H2O (R10121, EC 4.2.1.59). Catalysed by 3-hydroxyacyl-[acyl-carrier-protein] dehydratase: fabZ.
(9) Enoylpimeloyl-[acp] methyl ester <=> Pimeloyl-[acyl-carrier protein] methyl ester. Enoylpimeloyl-[acp] methyl ester + NADPH + H+ <=> Pimeloyl-[acyl-carrier protein] methyl ester + NADP+ (R10122, EC 1.3.1.10). Catalysed by enoyl-[acyl-carrier protein] reductase I: fabI.
(10) Pimeloyl-[acyl-carrier protein] methyl ester <=> Pimeloyl-[acyl-carrier protein]. Reaction R09725. No gene is listed for this step.

Riboflavin biosynthesis, plants and bacteria, GTP => riboflavin/FMN/FAD (module M00125, partly present):
(1) GTP <=> 2,5-Diamino-6-(5-phospho-D-ribosylamino)pyrimidin-4(3H)-one. GTP + 4 H2O <=> Formate + 2,5-Diamino-6-(5-phospho-D-ribosylamino)pyrimidin-4(3H)-one + 2 Orthophosphate (R00425, EC 3.5.4.25). Catalysed by GTP cyclohydrolase II: ribA (BMULJ_04557); 3,4-dihydroxy 2-butanone 4-phosphate synthase / GTP cyclohydrolase II: ribA (BMULJ_00793).
(2) 2,5-Diamino-6-(5-phospho-D-ribosylamino)pyrimidin-4(3H)-one <=> 5-Amino-6-(5'-phosphoribosylamino)uracil. 2,5-Diamino-6-(5-phospho-D-ribosylamino)pyrimidin-4(3H)-one + H2O <=> 5-Amino-6-(5'-phosphoribosylamino)uracil + Ammonia (R03459, EC 3.5.4.26). Catalysed by diaminohydroxyphosphoribosylaminopyrimidine deaminase / 5-amino-6-(5-phosphoribosylamino)uracil reductase: ribD (BMULJ_00796).
(3) 5-Amino-6-(5'-phosphoribosylamino)uracil <=> 5-Amino-6-(5'-phospho-D-ribitylamino)uracil. 5-Amino-6-(5'-phospho-D-ribitylamino)uracil + NADP+ <=> 5-Amino-6-(5'-phosphoribosylamino)uracil + NADPH + H+ (R03458, EC 1.1.1.193). Catalysed by diaminohydroxyphosphoribosylaminopyrimidine deaminase / 5-amino-6-(5-phosphoribosylamino)uracil reductase: ribD.
(4) 5-Amino-6-(5'-phospho-D-ribitylamino)uracil <=> 5-Amino-6-(1-D-ribitylamino)uracil. Reaction R07280. No gene is listed for this step.
(5) New starting compound: D-Ribulose 5-phosphate <=> L-3,4-Dihydroxybutan-2-one 4-phosphate. D-Ribulose 5-phosphate <=> L-3,4-Dihydroxybutan-2-one 4-phosphate + Formate (R07281, EC 4.1.99.12). Catalysed by 3,4-dihydroxy 2-butanone 4-phosphate synthase: ribB (BMULJ_02651); 3,4-dihydroxy 2-butanone 4-phosphate synthase / GTP cyclohydrolase II: ribA.
(6) 5-Amino-6-(1-D-ribitylamino)uracil + L-3,4-Dihydroxybutan-2-one 4-phosphate <=> 6,7-Dimethyl-8-(D-ribityl)lumazine. 5-Amino-6-(1-D-ribitylamino)uracil + L-3,4-Dihydroxybutan-2-one 4-phosphate <=> 6,7-Dimethyl-8-(D-ribityl)lumazine + 2 H2O + Orthophosphate (R04457, EC 2.5.1.78). Catalysed by 6,7-dimethyl-8-ribityllumazine synthase: ribH (BMULJ_00792).
(7) 6,7-Dimethyl-8-(D-ribityl)lumazine <=> Riboflavin. 2 6,7-Dimethyl-8-(D-ribityl)lumazine <=> Riboflavin + 5-Amino-6-(1-D-ribitylamino)uracil (R00066, EC 2.5.1.9). Catalysed by riboflavin synthase: ribE (BMULJ_00795).
(8) Riboflavin <=> FMN. ATP + Riboflavin <=> ADP + FMN (R00549, EC 2.7.1.26). Catalysed by riboflavin kinase / FMN adenylyltransferase: ribF (BMULJ_02476).
(9) FMN <=> FAD. ATP + FMN <=> Diphosphate + FAD (R00161, EC 2.7.7.2). Catalysed by riboflavin kinase / FMN adenylyltransferase: ribF.

Phenylacetate degradation, phenylaxetate => acetyl-CoA/succinyl-CoA (module M00878, partly present):
(1) Phenylacetic acid <=> Phenylacetyl-CoA. ATP + Phenylacetic acid + CoA <=> AMP + Diphosphate + Phenylacetyl-CoA (R02539, EC 6.2.1.30). Catalysed by phenylacetate-CoA ligase: paaK (BMULJ_00378), paaK (BMULJ_04379).
(2) Phenylacetyl-CoA <=> 2-(1,2-Epoxy-1,2-dihydrophenyl)acetyl-CoA. Phenylacetyl-CoA + Oxygen + NADPH + H+ <=> 2-(1,2-Epoxy-1,2-dihydrophenyl)acetyl-CoA + H2O + NADP+ (R09838, EC 1.14.13.149). Catalysed by ring-1,2-phenylacetyl-CoA epoxidase subunit PaaA: paaA (BMULJ_03031); ring-1,2-phenylacetyl-CoA epoxidase subunit PaaB: paaB (BMULJ_03032); ring-1,2-phenylacetyl-CoA epoxidase subunit PaaC: paaC (BMULJ_03033); ring-1,2-phenylacetyl-CoA epoxidase subunit PaaD: paaD (BMULJ_03034); ring-1,2-phenylacetyl-CoA epoxidase subunit PaaE: paaE (BMULJ_03035).
(3) 2-(1,2-Epoxy-1,2-dihydrophenyl)acetyl-CoA <=> 2-Oxepin-2(3H)-ylideneacetyl-CoA (R09837, EC 5.3.3.18). Catalysed by 2-(1,2-epoxy-1,2-dihydrophenyl)acetyl-CoA isomerase: paaG (BMULJ_00380).
(4) 2-Oxepin-2(3H)-ylideneacetyl-CoA <=> 3-Oxo-5,6-dehydrosuberyl-CoA semialdehyde. Reaction R09836. No gene is listed for this step.
(5) 3-Oxo-5,6-dehydrosuberyl-CoA semialdehyde <=> 3-Oxo-5,6-dehydrosuberyl-CoA. Reaction R09820. No gene is listed for this step.
(6) 3-Oxo-5,6-dehydrosuberyl-CoA <=> 5-Carboxy-2-pentenoyl-CoA. 3-Oxo-5,6-dehydrosuberyl-CoA + CoA <=> 5-Carboxy-2-pentenoyl-CoA + Acetyl-CoA (R09839, EC 2.3.1.223). Catalysed by 2-(1,2-epoxy-1,2-dihydrophenyl)acetyl-CoA isomerase: paaG.
(7) 5-Carboxy-2-pentenoyl-CoA <=> (3S)-3-Hydroxyadipyl-CoA. 5-Carboxy-2-pentenoyl-CoA + H2O <=> (3S)-3-Hydroxyadipyl-CoA (R06942, EC 4.2.1.17). Catalysed by enoyl-CoA hydratase: paaG.
(8) (3S)-3-Hydroxyadipyl-CoA <=> 3-Oxoadipyl-CoA. (3S)-3-Hydroxyadipyl-CoA + NAD+ <=> 3-Oxoadipyl-CoA + NADH + H+ (R06941, EC 1.1.1.157). Catalysed by 3-hydroxybutyryl-CoA dehydrogenase: paaH (BMULJ_03450), paaH (BMULJ_04380), paaH (BMULJ_06132).
(9) 3-Oxoadipyl-CoA <=> Succinyl-CoA. Succinyl-CoA + Acetyl-CoA <=> CoA + 3-Oxoadipyl-CoA (R00829, EC 2.3.1.16). Catalysed by acetyl-CoA acyltransferase: fadA.

NAD biosynthesis, tryptophan => quinolinate => NAD (module M00912, partly present):
(1) L-Tryptophan <=> L-Formylkynurenine. L-Tryptophan + Oxygen <=> L-Formylkynurenine (R00678, EC 1.13.11.11). Catalysed by tryptophan 2,3-dioxygenase: kynA (BMULJ_02542).
(2) L-Formylkynurenine <=> L-Kynurenine. L-Formylkynurenine + H2O <=> Formate + L-Kynurenine (R01959, EC 3.5.1.9). Catalysed by arylformamidase: kynB (BMULJ_02540).
(3) L-Kynurenine <=> 3-Hydroxy-L-kynurenine. Reaction R01960. No gene is listed for this step.
(4) 3-Hydroxy-L-kynurenine <=> 3-Hydroxyanthranilate. 3-Hydroxy-L-kynurenine + H2O <=> 3-Hydroxyanthranilate + L-Alanine (R02668, EC 3.7.1.3). Catalysed by kynureninase: kynU (BMULJ_02541).
(5) 3-Hydroxyanthranilate <=> 2-Amino-3-carboxymuconate semialdehyde. Reaction R02665. No gene is listed for this step.
(6) 2-Amino-3-carboxymuconate semialdehyde <=> Quinolinate. Quinolinate + H2O <=> 2-Amino-3-carboxymuconate semialdehyde (R04293). Non-enzymatic.
(7) Quinolinate <=> Nicotinate D-ribonucleotide. Reaction R03348 (nadC), as in step 3 of module M00115.
(8) Nicotinate D-ribonucleotide <=> Deamino-NAD+. Reaction R03005 (nadD), as in step 4 of module M00115.
(9) Deamino-NAD+ <=> NAD+. Reaction R00189 (nadE), as in step 5 of module M00115. Alternatively: Reaction R00257 (nadE), as in step 5 of module M00115.

De novo pyrimidine biosynthesis, glutamine (+ PRPP) => UMP (module M00051, partly present):
(1) L-Glutamine <=> Carbamoyl phosphate. 2 ATP + L-Glutamine + HCO3- + H2O <=> 2 ADP + Orthophosphate + L-Glutamate + Carbamoyl phosphate (R00575, EC 6.3.5.5). Catalysed by carbamoyl-phosphate synthase large subunit: carB (BMULJ_01215); carbamoyl-phosphate synthase small subunit: carA (BMULJ_01213).
(2) Carbamoyl phosphate <=> N-Carbamoyl-L-aspartate. Carbamoyl phosphate + L-Aspartate <=> Orthophosphate + N-Carbamoyl-L-aspartate (R01397, EC 2.1.3.2). Catalysed by aspartate carbamoyltransferase catalytic subunit: pyrB (BMULJ_00717), pyrB (BMULJ_04720).
(3) N-Carbamoyl-L-aspartate <=> (S)-Dihydroorotate. (S)-Dihydroorotate + H2O <=> N-Carbamoyl-L-aspartate (R01993, EC 3.5.2.3). Catalysed by dihydroorotase: pyrC (BMULJ_00529), pyrC (BMULJ_00718).
(4) (S)-Dihydroorotate <=> Orotate. (S)-Dihydroorotate + Quinone <=> Orotate + Hydroquinone (R01868, EC 1.3.5.2). Catalysed by dihydroorotate dehydrogenase: pyrD (BMULJ_01565).
(5) Orotate + 5-Phospho-alpha-D-ribose 1-diphosphate <=> Orotidine 5'-phosphate. Orotidine 5'-phosphate + Diphosphate <=> Orotate + 5-Phospho-alpha-D-ribose 1-diphosphate (R01870, EC 2.4.2.10). Catalysed by orotate phosphoribosyltransferase: pyrE (BMULJ_03044).
(6) Orotidine 5'-phosphate <=> UMP. Orotidine 5'-phosphate <=> UMP + CO2 (R00965, EC 4.1.1.23). Catalysed by orotidine-5'-phosphate decarboxylase: pyrF (BMULJ_00478).

Leucine degradation, leucine => acetoacetate + acetyl-CoA (module M00036, partly present):
(1) L-Leucine <=> 4-Methyl-2-oxopentanoate. L-Leucine + 2-Oxoglutarate <=> 4-Methyl-2-oxopentanoate + L-Glutamate (R01090, EC 2.6.1.42). Catalysed by branched-chain amino acid aminotransferase: BMULJ_02593.
(2) 4-Methyl-2-oxopentanoate + Enzyme N6-(lipoyl)lysine => [Dihydrolipoyllysine-residue (2-methylpropanoyl)transferase] S-(3-methylbutanoyl)dihydrolipoyllysine. Reaction R07601 then R07602. No gene is listed for this step.
(3) [Dihydrolipoyllysine-residue (2-methylpropanoyl)transferase] S-(3-methylbutanoyl)dihydrolipoyllysine <=> 3-Methylbutanoyl-CoA + Enzyme N6-(dihydrolipoyl)lysine. Reaction R04097. No gene is listed for this step.
(4) Enzyme N6-(dihydrolipoyl)lysine <=> Enzyme N6-(lipoyl)lysine. Reaction R07618 (pdhD), as in step 6 of module M00009.
(5) From the product of step 3: 3-Methylbutanoyl-CoA <=> 3-Methylcrotonyl-CoA. 3-Methylbutanoyl-CoA + FAD <=> 3-Methylcrotonyl-CoA + FADH2 (R04095, EC 1.3.8.4, 1.3.8.7). Catalysed by acyl-CoA dehydrogenase: acd; isovaleryl-CoA dehydrogenase: ivd (BMULJ_05050).
(6) 3-Methylcrotonyl-CoA <=> 3-Methylglutaconyl-CoA. ATP + 3-Methylcrotonyl-CoA + HCO3- <=> ADP + Orthophosphate + 3-Methylglutaconyl-CoA (R04138, EC 6.4.1.4). Catalysed by 3-methylcrotonyl-CoA carboxylase alpha subunit: BMULJ_05047; 3-methylcrotonyl-CoA carboxylase beta subunit: pccB (BMULJ_05049).
(7) 3-Methylglutaconyl-CoA <=> (S)-3-Hydroxy-3-methylglutaryl-CoA. (S)-3-Hydroxy-3-methylglutaryl-CoA <=> 3-Methylglutaconyl-CoA + H2O (R02085, EC 4.2.1.18). Catalysed by methylglutaconyl-CoA hydratase: paaG (BMULJ_04378), paaG (BMULJ_05048).
(8) (S)-3-Hydroxy-3-methylglutaryl-CoA <=> Acetoacetate. (S)-3-Hydroxy-3-methylglutaryl-CoA <=> Acetyl-CoA + Acetoacetate (R01360, EC 4.1.3.4). Catalysed by hydroxymethylglutaryl-CoA lyase: hmgL (BMULJ_00279), hmgL (BMULJ_01690).

Lysine degradation, bacteria, L-lysine => D-lysine => succinate (module M00960, partly present):
(1) L-Lysine <=> D-Lysine (R00460, EC 5.1.1.10). Catalysed by amino-acid racemase: racD (BMULJ_02127).
(2) D-Lysine <=> 6-Amino-2-oxohexanoate (R13034). Catalysed by D-lysine oxidase: dadA (BMULJ_00701), dadA (BMULJ_04913).
(3) 6-Amino-2-oxohexanoate <=> Delta1-Piperideine-2-carboxylate. 6-Amino-2-oxohexanoate <=> Delta1-Piperideine-2-carboxylate + H2O (R04175). Non-enzymatic.
(4) Delta1-Piperideine-2-carboxylate <=> L-Pipecolate. L-Pipecolate + NADP+ <=> Delta1-Piperideine-2-carboxylate + NADPH + H+ (R02203, EC 1.5.1.1, 1.5.1.21). Catalysed by delta1-piperideine-2-carboxylate reductase: ybiC (BMULJ_04059); 1-piperideine-2-carboxylate/1-pyrroline-2-carboxylate reductase [NAD(P)H]: ocd (BMULJ_04243).
(5) L-Pipecolate <=> (S)-2,3,4,5-Tetrahydropyridine-2-carboxylate. Reaction R08414. No gene is listed for this step.
(6) (S)-2,3,4,5-Tetrahydropyridine-2-carboxylate <=> L-2-Aminoadipate 6-semialdehyde. Reaction R02317. No gene is listed for this step.
(7) L-2-Aminoadipate 6-semialdehyde <=> L-2-Aminoadipate (R13037). Catalysed by L-aminoadipate-semialdehyde dehydrogenase: BMULJ_05065.
(8) L-2-Aminoadipate <=> 2-Oxoadipate. L-2-Aminoadipate + 2-Oxoglutarate <=> 2-Oxoadipate + L-Glutamate (R01939, EC 2.6.1.39). Catalysed by 2-aminoadipate transaminase: BMULJ_02336, BMULJ_03369.
(9) 2-Oxoadipate <=> (R)-2-Hydroxyglutarate. Reaction R13011. No gene is listed for this step.
(10) (R)-2-Hydroxyglutarate <=> 2-Oxoglutarate (R13036, EC 1.1.-.-). Catalysed by (R)-2-hydroxyglutarate dehydrogenase: BMULJ_05448.
(11) 2-Oxoglutarate <=> Succinate. Reaction R12216. No gene is listed for this step.

Thiamine biosynthesis, prokaryotes, AIR (+ DXP/glycine) => TMP/TPP (module M00895, partly present):
(1) Sulfur-carrier protein <=> Adenylyl-[sulfur-carrier protein]. Reaction R07459. No gene is listed for this step.
(2) Adenylyl-[sulfur-carrier protein] <=> Thiocarboxy-[sulfur-carrier protein]. Reaction R07461. No gene is listed for this step.
(3) New starting compound: Glycine <=> Iminoglycine. Glycine + Oxygen <=> Iminoglycine + Hydrogen peroxide (R07463, EC 1.4.3.19). Catalysed by glycine oxidase: thiO (BMULJ_02941).
(4) 1-Deoxy-D-xylulose 5-phosphate + Iminoglycine + Thiocarboxy-[sulfur-carrier protein] <=> 2-[(2R,5Z)-2-Carboxy-4-methylthiazol-5(2H)-ylidene]ethyl phosphate. 1-Deoxy-D-xylulose 5-phosphate + Iminoglycine + Thiocarboxy-[sulfur-carrier protein] <=> 2-[(2R,5Z)-2-Carboxy-4-methylthiazol-5(2H)-ylidene]ethyl phosphate + Sulfur-carrier protein + 2 H2O (R10247, EC 2.8.1.10). Catalysed by thiazole synthase: thiG (BMULJ_02939).
(5) 2-[(2R,5Z)-2-Carboxy-4-methylthiazol-5(2H)-ylidene]ethyl phosphate <=> 2-(2-Carboxy-4-methylthiazol-5-yl)ethyl phosphate. Reaction R09977. No gene is listed for this step.
(6) New starting compound: Aminoimidazole ribotide <=> 4-Amino-2-methyl-5-(phosphooxymethyl)pyrimidine. Aminoimidazole ribotide + S-Adenosyl-L-methionine <=> 4-Amino-2-methyl-5-(phosphooxymethyl)pyrimidine + 5'-Deoxyadenosine + L-Methionine + Formate + CO (R03472, EC 4.1.99.17). Catalysed by phosphomethylpyrimidine synthase: thiC (BMULJ_01163).
(7) 4-Amino-2-methyl-5-(phosphooxymethyl)pyrimidine <=> 4-Amino-5-hydroxymethyl-2-methylpyrimidine diphosphate. ATP + 4-Amino-2-methyl-5-(phosphooxymethyl)pyrimidine <=> ADP + 4-Amino-5-hydroxymethyl-2-methylpyrimidine diphosphate (R04509, EC 2.7.4.7). Catalysed by hydroxymethylpyrimidine/phosphomethylpyrimidine kinase: thiD (BMULJ_00711), thiD (BMULJ_02011).
(8) 4-Amino-5-hydroxymethyl-2-methylpyrimidine diphosphate + 2-(2-Carboxy-4-methylthiazol-5-yl)ethyl phosphate <=> Thiamin monophosphate. 4-Amino-5-hydroxymethyl-2-methylpyrimidine diphosphate + 2-(2-Carboxy-4-methylthiazol-5-yl)ethyl phosphate <=> Thiamin monophosphate + Diphosphate + CO2 (R10712, EC 2.5.1.3). Catalysed by thiamine-phosphate pyrophosphorylase: thiE (BMULJ_02938), thiE (BMULJ_03620).
(9) Thiamin monophosphate <=> Thiamin diphosphate. ATP + Thiamin monophosphate <=> ADP + Thiamin diphosphate (R00617, EC 2.7.4.16). Catalysed by thiamine-monophosphate kinase: thiL (BMULJ_00482).

Pyridoxal phosphate biosynthesis, erythrose-4P => pyridoxal-P (module M00124, partly present):
(1) D-Erythrose 4-phosphate <=> 4-Phospho-D-erythronate. Reaction R01825. No gene is listed for this step.
(2) 4-Phospho-D-erythronate <=> 2-Oxo-3-hydroxy-4-phosphobutanoate. Reaction R04210. No gene is listed for this step.
(3) 2-Oxo-3-hydroxy-4-phosphobutanoate <=> O-Phospho-4-hydroxy-L-threonine. O-Phospho-4-hydroxy-L-threonine + 2-Oxoglutarate <=> 2-Oxo-3-hydroxy-4-phosphobutanoate + L-Glutamate (R05085, EC 2.6.1.52). Catalysed by phosphoserine aminotransferase: serC.
(4) O-Phospho-4-hydroxy-L-threonine <=> 2-Amino-3-oxo-4-phosphonooxybutyrate. O-Phospho-4-hydroxy-L-threonine + NAD+ <=> 2-Amino-3-oxo-4-phosphonooxybutyrate + NADH + H+ (R05681, EC 1.1.1.262). Catalysed by 4-hydroxythreonine-4-phosphate dehydrogenase: pdxA (BMULJ_02671).
(5) 2-Amino-3-oxo-4-phosphonooxybutyrate <=> 3-Amino-2-oxopropyl phosphate. 2-Amino-3-oxo-4-phosphonooxybutyrate <=> 3-Amino-2-oxopropyl phosphate + CO2 (R07406, EC 1.1.1.262). Catalysed by 4-hydroxythreonine-4-phosphate dehydrogenase: pdxA.
(6) 3-Amino-2-oxopropyl phosphate <=> Pyridoxine phosphate. 3-Amino-2-oxopropyl phosphate + 1-Deoxy-D-xylulose 5-phosphate <=> Pyridoxine phosphate + Orthophosphate + 2 H2O (R05838, EC 2.6.99.2). Catalysed by pyridoxine 5-phosphate synthase: pdxJ (BMULJ_01074).
(7) Pyridoxine phosphate <=> Pyridoxal phosphate. Pyridoxine phosphate + Oxygen <=> Hydrogen peroxide + Pyridoxal phosphate (R00278, EC 1.4.3.5). Catalysed by pyridoxamine 5'-phosphate oxidase: pdxH (BMULJ_02532).

Trehalose biosynthesis, D-glucose-1P => trehalose (module M00565, partly present):
(1) D-Glucose 1-phosphate <=> ADP-glucose. Reaction R00948. No gene is listed for this step.
(2) ADP-glucose <=> Amylose. Reaction R02421. No gene is listed for this step.
(3) Amylose <=> Starch (R02110, EC 2.4.1.18). Catalysed by 1,4-alpha-glucan branching enzyme: glgB (BMULJ_06007).
(4) Starch <=> Maltodextrin. Starch + n H2O <=> (n+1) Maltodextrin (R11261, EC 3.2.1.68). Catalysed by isoamylase: glgX (BMULJ_06008).
(5) Maltodextrin <=> 1-alpha-D-[(1->4)-alpha-D-Glucosyl](n-1)-alpha-D-glucopyranoside (R01824, EC 5.4.99.15). Catalysed by (1->4)-alpha-D-glucan 1-alpha-D-glucosylmutase: BMULJ_06011.
(6) 1-alpha-D-[(1->4)-alpha-D-Glucosyl](n-1)-alpha-D-glucopyranoside <=> alpha,alpha-Trehalose. 1-alpha-D-[(1->4)-alpha-D-Glucosyl](n-1)-alpha-D-glucopyranoside + H2O <=> alpha,alpha-Trehalose + Maltodextrin (R11256, EC 3.2.1.141). Catalysed by maltooligosyltrehalose trehalohydrolase: treZ (BMULJ_06009).

Ketone body biosynthesis, acetyl-CoA => acetoacetate/3-hydroxybutyrate/acetone (module M00088, partly present):
(1) Acetyl-CoA <=> Acetoacetyl-CoA. Reaction R00238 (fadA, atoB), as in step 28 of module M00087.
(2) Acetoacetyl-CoA + Acetyl-CoA <=> (S)-3-Hydroxy-3-methylglutaryl-CoA. Reaction R01978. No gene is listed for this step.
(3) (S)-3-Hydroxy-3-methylglutaryl-CoA <=> Acetoacetate + Acetyl-CoA. Reaction R01360 (hmgL), as in step 8 of module M00036.
(4) Acetoacetate <=> (R)-3-Hydroxybutanoate. (R)-3-Hydroxybutanoate + NAD+ <=> Acetoacetate + NADH + H+ (R01361, EC 1.1.1.30). Catalysed by 3-hydroxybutyrate dehydrogenase: bdh (BMULJ_02193), bdh (BMULJ_03209).
(5) From the product of step 3: Acetoacetate <=> Acetone. Acetoacetate <=> Acetone + CO2 (R01366, EC 4.1.1.4). Catalysed by acetoacetate decarboxylase: adc (BMULJ_03210).

GABA (gamma-Aminobutyrate) shunt (module M00027, partly present):
(1) L-Glutamate <=> 4-Aminobutanoate. Reaction R00261. No gene is listed for this step.
(2) 4-Aminobutanoate <=> Succinate semialdehyde. 4-Aminobutanoate + 2-Oxoglutarate <=> Succinate semialdehyde + L-Glutamate (R01648, EC 2.6.1.19). Catalysed by 4-aminobutyrate aminotransferase: gabT (BMULJ_05162).
(3) Succinate semialdehyde <=> Succinate. Succinate semialdehyde + NAD+ + H2O <=> Succinate + NADH + H+ (R00713, EC 1.2.1.16). Catalysed by succinate-semialdehyde dehydrogenase / glutarate-semialdehyde dehydrogenase: gabD (BMULJ_04291), gabD (BMULJ_05163), gabD (BMULJ_05506). Alternatively: Succinate semialdehyde + NADP+ + H2O <=> Succinate + NADPH + H+ (R00714, EC 1.2.1.16, 1.2.1.79). Catalysed by succinate-semialdehyde dehydrogenase / glutarate-semialdehyde dehydrogenase: gabD.

Methionine degradation (module M00035, partly present):
(1) L-Methionine <=> S-Adenosyl-L-methionine. Orthophosphate + Diphosphate + S-Adenosyl-L-methionine <=> ATP + L-Methionine + H2O (R00177, EC 2.5.1.6). Catalysed by S-adenosylmethionine synthetase: metK (BMULJ_00154).
(2) S-Adenosyl-L-methionine <=> S-Adenosyl-L-homocysteine. S-Adenosyl-L-methionine + DNA cytosine <=> S-Adenosyl-L-homocysteine + 5-Methylcytosine in DNA (R04858, EC 2.1.1.37). Catalysed by DNA (cytosine-5)-methyltransferase 1: dcm (BMULJ_01388).
(3) S-Adenosyl-L-homocysteine <=> L-Homocysteine. S-Adenosyl-L-homocysteine + H2O <=> Adenosine + L-Homocysteine (R00192, EC 3.13.2.1). Catalysed by adenosylhomocysteinase: ahcY (BMULJ_03084).
(4) L-Serine + L-Homocysteine <=> L-Cystathionine. Reaction R01290. No gene is listed for this step.

GABA biosynthesis, prokaryotes, putrescine => GABA (module M00136, partly present):
(1) Putrescine <=> gamma-L-Glutamylputrescine. Reaction R07414. No gene is listed for this step.
(2) gamma-L-Glutamylputrescine <=> gamma-Glutamyl-gamma-aminobutyraldehyde. gamma-L-Glutamylputrescine + H2O + Oxygen <=> gamma-Glutamyl-gamma-aminobutyraldehyde + Ammonia + Hydrogen peroxide (R07415, EC 1.4.3.-). Catalysed by gamma-glutamylputrescine oxidase: puuB (BMULJ_00236), BMULJ_00519, puuB (BMULJ_04799), BMULJ_05067.
(3) gamma-Glutamyl-gamma-aminobutyraldehyde <=> 4-(L-gamma-Glutamylamino)butanoate. gamma-Glutamyl-gamma-aminobutyraldehyde + NAD+ + H2O <=> 4-(L-gamma-Glutamylamino)butanoate + NADH + H+ (R07417, EC 1.2.1.99). Catalysed by 4-(gamma-glutamylamino)butanal dehydrogenase: puuC (BMULJ_00248). Alternatively: gamma-Glutamyl-gamma-aminobutyraldehyde + NADP+ + H2O <=> 4-(L-gamma-Glutamylamino)butanoate + NADPH + H+ (R07418, EC 1.2.1.99). Catalysed by 4-(gamma-glutamylamino)butanal dehydrogenase: puuC.
(4) 4-(L-gamma-Glutamylamino)butanoate <=> 4-Aminobutanoate. Reaction R07419. No gene is listed for this step.

Glucuronate degradation, glucuronate => pyruvate + glyceraldehyde-3P (module M00061, partly present):
(1) D-Glucuronate <=> D-Fructuronate. Reaction R01482. No gene is listed for this step.
(2) D-Fructuronate <=> D-Mannonate. Reaction R02454. No gene is listed for this step.
(3) D-Mannonate <=> 2-Dehydro-3-deoxy-D-gluconate. D-Mannonate <=> 2-Dehydro-3-deoxy-D-gluconate + H2O (R05606, EC 4.2.1.8). Catalysed by mannonate dehydratase: uxuA (BMULJ_04351).
(4) 2-Dehydro-3-deoxy-D-gluconate <=> 2-Dehydro-3-deoxy-6-phospho-D-gluconate. ATP + 2-Dehydro-3-deoxy-D-gluconate <=> ADP + 2-Dehydro-3-deoxy-6-phospho-D-gluconate (R01541, EC 2.7.1.45). Catalysed by 2-dehydro-3-deoxygluconokinase: kdgK (BMULJ_01716), kdgK (BMULJ_01753).
(5) 2-Dehydro-3-deoxy-6-phospho-D-gluconate <=> Pyruvate + D-Glyceraldehyde 3-phosphate. Reaction R05605 (eda), as in step 4 of module M00008.

C1-unit interconversion, prokaryotes (module M00140, partly present):
(1) Tetrahydrofolate <=> 5,10-Methylenetetrahydrofolate. Reaction R00945 (glyA), as in step 4 of module M00975.
(2) 5,10-Methylenetetrahydrofolate <=> 5,10-Methenyltetrahydrofolate. 5,10-Methylenetetrahydrofolate + NADP+ <=> 5,10-Methenyltetrahydrofolate + NADPH (R01220, EC 1.5.1.5). Catalysed by methylenetetrahydrofolate dehydrogenase (NADP+) / methenyltetrahydrofolate cyclohydrolase: folD (BMULJ_02124).
(3) 5,10-Methenyltetrahydrofolate <=> 10-Formyltetrahydrofolate. 5,10-Methenyltetrahydrofolate + H2O <=> 10-Formyltetrahydrofolate + H+ (R01655, EC 3.5.4.9). Catalysed by methylenetetrahydrofolate dehydrogenase (NADP+) / methenyltetrahydrofolate cyclohydrolase: folD.
(4) 10-Formyltetrahydrofolate <=> Tetrahydrofolate. Reaction R00943. No gene is listed for this step.

Assimilatory sulfate reduction, sulfate => H2S (module M00176, partly present):
(1) Sulfate <=> Adenylyl sulfate. ATP + Sulfate <=> Diphosphate + Adenylyl sulfate (R00529, EC 2.7.7.4). Catalysed by sulfate adenylyltransferase subunit 1: cysN (BMULJ_02435); sulfate adenylyltransferase subunit 2: cysD (BMULJ_02436).
(2) Adenylyl sulfate <=> 3'-Phosphoadenylyl sulfate. Reaction R00509. No gene is listed for this step.
(3) 3'-Phosphoadenylyl sulfate <=> Sulfite. Thioredoxin + 3'-Phosphoadenylyl sulfate <=> Thioredoxin disulfide + Sulfite + Adenosine 3',5'-bisphosphate (R02021, EC 1.8.4.8). Catalysed by phosphoadenosine phosphosulfate reductase: cysH (BMULJ_02437).
(4) Sulfite <=> Hydrogen sulfide. Hydrogen sulfide + 3 NADP+ + 3 H2O <=> Sulfite + 3 NADPH + 3 H+ (R00858, EC 1.8.1.2). Catalysed by sulfite reductase (NADPH) flavoprotein alpha-component: nos (BMULJ_04356); sulfite reductase (NADPH) hemoprotein beta-component: cysI (BMULJ_02439).

Isoleucine biosynthesis, pyruvate => 2-oxobutanoate (module M00535, partly present):
(1) Pyruvate <=> (R)-2-Methylmalate. Reaction R07399. No gene is listed for this step.
(2) (R)-2-Methylmalate <=> 2-Methylmaleate. (R)-2-Methylmalate <=> 2-Methylmaleate + H2O (R03896, EC 4.2.1.35). Catalysed by 3-isopropylmalate/(R)-2-methylmalate dehydratase large subunit: leuC; 3-isopropylmalate/(R)-2-methylmalate dehydratase small subunit: leuD.
(3) 2-Methylmaleate <=> D-erythro-3-Methylmalate. 2-Methylmaleate + H2O <=> D-erythro-3-Methylmalate (R03898, EC 4.2.1.35). Catalysed by 3-isopropylmalate/(R)-2-methylmalate dehydratase large subunit: leuC; 3-isopropylmalate/(R)-2-methylmalate dehydratase small subunit: leuD.
(4) D-erythro-3-Methylmalate <=> 2-Oxobutanoate. 2-Oxobutanoate + CO2 + NADH + H+ <=> D-erythro-3-Methylmalate + NAD+ (R00994, EC 1.1.1.85). Catalysed by 3-isopropylmalate dehydrogenase: leuB.

Und-P-alpha-L-Ara4N biosynthesis, UDP-Glc => UDP-L-Ara4FN => Und-P-alpha-L-Ara4N (module M00761, partly present):
(1) UDP-glucose <=> UDP-glucuronate. Reaction R00286 (ugd), as in step 1 of module M00997.
(2) UDP-glucuronate <=> UDP-L-Ara4O. Reaction R07658. No gene is listed for this step.
(3) UDP-L-Ara4O <=> UDP-L-Ara4N. Reaction R07659. No gene is listed for this step.
(4) UDP-L-Ara4N <=> UDP-L-Ara4FN. Reaction R07660. No gene is listed for this step.
(5) UDP-L-Ara4FN <=> Undecaprenyl phosphate alpha-L-Ara4FN. UDP-L-Ara4FN + di-trans,poly-cis-Undecaprenyl phosphate <=> Undecaprenyl phosphate alpha-L-Ara4FN + UDP (R07661, EC 2.4.2.53). Catalysed by undecaprenyl-phosphate 4-deoxy-4-formamido-L-arabinose transferase: dpm1 (BMULJ_01830).
(6) Undecaprenyl phosphate alpha-L-Ara4FN <=> Undecaprenyl phosphate alpha-L-Ara4N. Undecaprenyl phosphate alpha-L-Ara4FN + H2O <=> Undecaprenyl phosphate alpha-L-Ara4N + Formate (R07662, EC 3.5.1.-). Catalysed by undecaprenyl phosphate-alpha-L-ara4FN deformylase: BMULJ_01833.

Thiamine salvage pathway, HMP/HET => TMP (module M00899, partly present):
(1) 5-(2-Hydroxyethyl)-4-methylthiazole <=> 4-Methyl-5-(2-phosphooxyethyl)thiazole. Reaction R04448. No gene is listed for this step.
(2) New starting compound: 4-Amino-5-hydroxymethyl-2-methylpyrimidine <=> 4-Amino-2-methyl-5-(phosphooxymethyl)pyrimidine. ATP + 4-Amino-5-hydroxymethyl-2-methylpyrimidine <=> ADP + 4-Amino-2-methyl-5-(phosphooxymethyl)pyrimidine (R03471, EC 2.7.1.49). Catalysed by hydroxymethylpyrimidine/phosphomethylpyrimidine kinase: thiD.
(3) 4-Amino-2-methyl-5-(phosphooxymethyl)pyrimidine <=> 4-Amino-5-hydroxymethyl-2-methylpyrimidine diphosphate. Reaction R04509 (thiD), as in step 7 of module M00895.
(4) 4-Amino-5-hydroxymethyl-2-methylpyrimidine diphosphate + 4-Methyl-5-(2-phosphooxyethyl)thiazole <=> Thiamin monophosphate. 4-Amino-5-hydroxymethyl-2-methylpyrimidine diphosphate + 4-Methyl-5-(2-phosphooxyethyl)thiazole <=> Diphosphate + Thiamin monophosphate (R03223, EC 2.5.1.3). Catalysed by thiamine-phosphate pyrophosphorylase: thiE.

Polyamine biosynthesis, arginine => agmatine => putrescine => spermidine (module M00133, partly present):
(1) L-Arginine <=> Agmatine. L-Arginine <=> Agmatine + CO2 (R00566, EC 4.1.1.19). Catalysed by arginine decarboxylase: ldcC (BMULJ_02396), ldcC (BMULJ_04816).
(2) Agmatine <=> Putrescine. Reaction R01157. No gene is listed for this step.
(3) New starting compound: S-Adenosyl-L-methionine <=> S-Adenosylmethioninamine. Reaction R00178. No gene is listed for this step.
(4) S-Adenosylmethioninamine + Putrescine <=> Spermidine. S-Adenosylmethioninamine + Putrescine <=> 5'-Methylthioadenosine + Spermidine (R01920, EC 2.5.1.16). Catalysed by spermidine synthase: speE (BMULJ_00488).

Galactose degradation, Leloir pathway, galactose => alpha-D-glucose-1P (module M00632, partly present):
(1) D-Galactose <=> alpha-D-Galactose (R10619, EC 5.1.3.3). Catalysed by aldose 1-epimerase: BMULJ_00477, galM (BMULJ_04300), galM (BMULJ_06129).
(2) alpha-D-Galactose <=> alpha-D-Galactose 1-phosphate. Reaction R01092. No gene is listed for this step.
(3) alpha-D-Galactose 1-phosphate + UDP-glucose <=> UDP-alpha-D-galactose + D-Glucose 1-phosphate. Reaction R00955. No gene is listed for this step.
(4) UDP-alpha-D-galactose <=> UDP-glucose. UDP-glucose <=> UDP-alpha-D-galactose (R00291, EC 5.1.3.2). Catalysed by UDP-glucose 4-epimerase: galE (BMULJ_00735).

D-Arginine racemization, D-arginine => L-arginine (module M00947, partly present):
(1) D-Arginine <=> 5-Guanidino-2-oxopentanoate. Reaction R11018. No gene is listed for this step.
(2) 5-Guanidino-2-oxopentanoate <=> L-Arginine. 5-Guanidino-2-oxopentanoate + NADH + H+ + Ammonia <=> L-Arginine + NAD+ + H2O (R11031, EC 1.4.1.25). Catalysed by L-arginine dehydrogenase: BMULJ_00699. Alternatively: 5-Guanidino-2-oxopentanoate + NADPH + H+ + Ammonia <=> L-Arginine + NADP+ + H2O (R11032, EC 1.4.1.25). Catalysed by L-arginine dehydrogenase: BMULJ_00699.

GDP-DDmanHep biosynthesis, sedoheptulose-7P => GDP-DDmanHep (module M01028, partly present):
(1) Sedoheptulose 7-phosphate <=> D-glycero-alpha-D-manno-Heptose 7-phosphate (R09769, EC 5.3.1.28). Catalysed by D-sedoheptulose 7-phosphate isomerase: gmhA.
(2) D-glycero-alpha-D-manno-Heptose 7-phosphate <=> D-glycero-alpha-D-manno-Heptose 1,7-bisphosphate. Reaction R09770. No gene is listed for this step.
(3) D-glycero-alpha-D-manno-Heptose 1,7-bisphosphate <=> D-glycero-alpha-D-manno-Heptose 1-phosphate. D-glycero-alpha-D-manno-Heptose 1,7-bisphosphate + H2O <=> D-glycero-alpha-D-manno-Heptose 1-phosphate + Orthophosphate (R09771, EC 3.1.3.83). Catalysed by D-glycero-D-manno-heptose 1,7-bisphosphate phosphatase: gmhB.
(4) D-glycero-alpha-D-manno-Heptose 1-phosphate <=> GDP-D-glycero-alpha-D-manno-heptose. Reaction R09772. No gene is listed for this step.

Dimethylsulfoniopropionate (DMSP) degradation, demethylation pathway, DMSP => methanethiol (module M00990, partly present):
(1) S,S-Dimethyl-beta-propiothetin <=> 3-(Methylthio)propanoate. Reaction R10333. No gene is listed for this step.
(2) 3-(Methylthio)propanoate <=> 3-(Methylthio)propanoyl-CoA. ATP + 3-(Methylthio)propanoate + CoA <=> AMP + Diphosphate + 3-(Methylthio)propanoyl-CoA (R10820, EC 6.2.1.44). Catalysed by 3-(methylthio)propionyl---CoA ligase: alkK (BMULJ_01876), menE (BMULJ_04196).
